One subsystem of 1249654.3 (emmamglass/Bacterial_Pathogens_GENRE_Database), a genome-scale metabolic model of Ehrlichia chaffeensis str. Osceola: 16 reactions and 8 genes.
The model file names no subsystems; reactions are grouped by the subsystem or pathway that their identifiers have in BiGG, VMH, KEGG or MetaCyc, so a group may be only a fragment of its pathway.
Identifiers like psky:A6B44_00715 are KEGG genes, often of other species, which seem to stand in for this genome's matching genes.

1. R05614, EC 2.1.1.64
   2-Octaprenyl-3-methyl-5-hydroxy-6-methoxy-1,4-benzoquinone + S-Adenosyl-L-methionine <=> S-Adenosyl-homocysteine + Ubiquinone-8 + 3 H+  (cytosol)
   Genes: psky:A6B44_00715 or ech:ECH_0637

2. S-Adenosyl-L-Methionine:3-(All-Trans-Octaprenyl)Benzene-1,2-Diol 2-O-Methyltransferase, EC 2.1.1.222
   2-Octaprenyl-6-hydroxyphenol + S-Adenosyl-L-methionine <=> 2-Octaprenyl-6-methoxyphenol + S-Adenosyl-homocysteine + H+  (cytosol)
   Genes: psky:A6B44_00715 or ech:ECH_0637

3. S-Adenosyl-L-Methionine:3-Polyprenylcatechol 1-O-Methyltransferase;, EC 2.1.1.-, 2.1.1.222
   3-Polyprenylcatechol + S-Adenosyl-L-methionine <=> 2-Polyprenyl-6-methoxyphenol + S-Adenosyl-homocysteine + H+  (cytosol)
   Genes: psky:A6B44_00715 or ech:ECH_0637

4. R08781, EC 2.1.1.114, 2.1.1.64
   2-Polyprenyl-3-methyl-5-hydroxy-6-methoxy-1,4-benzoquinone + S-Adenosyl-L-methionine <=> Q + S-Adenosyl-homocysteine  (cytosol)
   Genes: psky:A6B44_00715 or ech:ECH_0637

5. R08774, EC 2.1.1.201
   2-Polyprenyl-6-methoxy-1,4-benzoquinone + S-Adenosyl-L-methionine <=> 2-Polyprenyl-3-methyl-6-methoxy-1,4-benzoquinone + S-Adenosyl-homocysteine + H+  (cytosol)
   Genes: echs:ECHOSC_0169

6. S-Adenosyl-L-Methione:Demethylmenaquinone Methyltransferase, EC 2.1.1.163
   2dmmq7 + S-Adenosyl-L-methionine <=> mql7 + S-Adenosyl-homocysteine + H+  (cytosol)
   Genes: echs:ECHOSC_0169

7. S-adenosyl-L-methione:demethylmenaquinol methyltransferase, EC 2.1.1.163
   Demethylmenaquinol + S-Adenosyl-L-methionine <=> Menaquinol + S-Adenosyl-homocysteine + H+  (cytosol)
   Genes: echs:ECHOSC_0169

8. Nadh:Menaquinone Oxidoreductase, EC 1.6.5.2
   NADH + H+ + mql7 <=> NAD + Menaquinol  (cytosol)
   Genes: dat:HRM2_16600

9. R08775, EC 1.14.13.-
   2-Polyprenyl-3-methyl-6-methoxy-1,4-benzoquinone + NADPH + O2 <=> 2-Polyprenyl-3-methyl-5-hydroxy-6-methoxy-1,4-benzoquinone + H2O + NADP  (cytosol)
   Genes: ech:ECH_0873

10. R08773, EC 1.14.13.-
   O2 + 2-Polyprenyl-6-methoxyphenol <=> 2-Polyprenyl-6-methoxy-1,4-benzoquinone + H2O  (cytosol)
   Genes: ech:ECH_0020

11. rxn03397_c, EC 2.1.1.201
   2-Octaprenyl-6-methoxy-1,4-benzoquinone + S-Adenosyl-L-methionine => 2-Octaprenyl-3-methyl-6-methoxy-1,4-benzoquinone + S-Adenosyl-homocysteine + H+  (cytosol)
   Genes: echs:ECHOSC_0169

12. rxn04674, EC 2.1.1.163
   Demethylphylloquinone + S-Adenosyl-L-methionine => Vitamin K1 + S-Adenosyl-homocysteine + H+  (cytosol)
   Genes: echs:ECHOSC_0169

13. Nadh:Phylloquinone Oxidoreductase, EC 1.6.5.2
   Vitamin K1 + AH2 <=> Phytonadiol + A  (cytosol)
   Genes: dat:HRM2_16600

14. Tyrosine Transaminase, EC 2.6.1.1, 2.6.1.5, 2.6.1.57
   L-Tyrosine + 2-Oxoglutarate <=> p-hydroxyphenylpyruvate + L-Glutamate  (cytosol)
   Genes: ech:ECH_0732

15. All-Trans-Octaprenyl-Diphosphate:4-Hydroxybenzoate 3-Octaprenyltransferase, EC 2.5.1.-, 2.5.1.39
   4-Hydroxybenzoate + Farnesylfarnesylgeraniol => 3-Octaprenyl-4-hydroxybenzoate + PPi + H+  (cytosol)
   Genes: ech:ECH_0441

16. Polyisopentenylpyrolinate:4-hydroxybenzoate nonaprenyltransferase, EC 2.5.1.-, 2.5.1.39
   Polyprenyl diphosphate + 4-Hydroxybenzoate <=> 4-Hydroxy-3-polyprenylbenzoate + PPi + H+  (cytosol)
   Genes: ech:ECH_0441

Genes: psky:A6B44_00715, ech:ECH_0637, ech:ECH_0873, echs:ECHOSC_0169, ech:ECH_0732, ech:ECH_0020, ech:ECH_0441, dat:HRM2_16600

Subsystem: Ubiquinone and other terpenoid-quinone biosynthesis